alpha-Linolenic acid metabolism in an organism or community that the file does not name
Subsystem of Automatically generated model for Zebrafish-Liver-dko - Zebrafish-Liver-dko (SimonLammmm/ad-pd-retinoid), a genome-scale metabolic model of an organism or community that the file does not name. It holds 3 reactions.
The model file names no subsystems; reactions are grouped by the subsystem or pathway that their identifiers have in BiGG, VMH, KEGG or MetaCyc, so a group may be only a fragment of its pathway.

1. [cytosol], EC 3.1.1.4
   H2O [cytoplasm] + Phosphatidylcholine [cytoplasm] => 2-Lysolecithin [membrane] + Linolenate [membrane]

2. [extracellular], EC 3.1.1.4
   H2O [extracellular space] + Phosphatidylcholine [extracellular space] => 2-Lysolecithin [membrane] + Linolenate [membrane]

3. [cytosol]
   H2O [cytoplasm] + Phosphatidylcholine [cytoplasm] => 1-Lysophosphatidylcholine [membrane] + Linolenate [membrane]